A KEGG organism pathway
Organism: Anguilla anguilla (European eel) (Eukaryotes > Animals > Fishes > other Teleostei)
Projected from a reference pathway through KEGG orthologs, so not all of it need apply to this organism.

[Reaction sequence 1]
1) UDP-N-acetyl-alpha-D-glucosamine => N-Acetyl-D-mannosamine. UDP-N-acetyl-alpha-D-glucosamine + H2O <=> N-Acetyl-D-mannosamine + UDP (R00414, EC 3.2.1.183). Catalysed by bifunctional UDP-N-acetylglucosamine 2-epimerase / N-acetylmannosamine kinase: gne (118227328), 118231256.
2) N-Acetyl-D-mannosamine => N-Acetyl-D-mannosamine 6-phosphate. ATP + N-Acetyl-D-mannosamine <=> ADP + N-Acetyl-D-mannosamine 6-phosphate (R02705, EC 2.7.1.60). Catalysed by bifunctional UDP-N-acetylglucosamine 2-epimerase / N-acetylmannosamine kinase: gne, 118231256.
3) N-Acetyl-D-mannosamine 6-phosphate => N-Acetylneuraminate 9-phosphate. N-Acetylneuraminate 9-phosphate + Orthophosphate <=> N-Acetyl-D-mannosamine 6-phosphate + Phosphoenolpyruvate + H2O (R04435, EC 2.5.1.56, 2.5.1.57). Catalysed by sialic acid synthase: nansa (118227907).
4) N-Acetylneuraminate 9-phosphate => N-Acetylneuraminate. N-Acetylneuraminate 9-phosphate + H2O <=> N-Acetylneuraminate + Orthophosphate (R01805, EC 3.1.3.29). Catalysed by N-acylneuraminate-9-phosphatase: nanp (118218396).
5) N-Acetylneuraminate <=> CMP-N-acetylneuraminate. CTP + N-Acetylneuraminate <=> Diphosphate + CMP-N-acetylneuraminate (R01117, EC 2.7.7.43). Catalysed by N-acylneuraminate/3-deoxy-D-glycero-D-galacto-nononate cytidylyltransferase: cmasa (118219286).
6) CMP-N-acetylneuraminate <=> CMP-N-glycoloylneuraminate. CMP-N-acetylneuraminate + 2 Ferrocytochrome b5 + Oxygen + 2 H+ <=> CMP-N-glycoloylneuraminate + 2 Ferricytochrome b5 + H2O (R01115, EC 1.14.18.2). Catalysed by CMP-N-acetylneuraminate monooxygenase: 118220432, 118221204, 118221926, 118221927.

[Reaction sequence 2]
1) D-Fructose 6-phosphate => D-Glucosamine 6-phosphate. L-Glutamine + D-Fructose 6-phosphate <=> L-Glutamate + D-Glucosamine 6-phosphate (R00768, EC 2.6.1.16). Catalysed by glutamine---fructose-6-phosphate transaminase (isomerizing): 118206222, 118223662, 118234942.
2) D-Glucosamine 6-phosphate => N-Acetyl-D-glucosamine 6-phosphate. Acetyl-CoA + D-Glucosamine 6-phosphate <=> CoA + N-Acetyl-D-glucosamine 6-phosphate (R02058, EC 2.3.1.4). Catalysed by glucosamine-phosphate N-acetyltransferase: gnpnat1 (118232032).
3) N-Acetyl-D-glucosamine 6-phosphate <=> N-Acetyl-alpha-D-glucosamine 1-phosphate (R08193, EC 5.4.2.3). Catalysed by phosphoacetylglucosamine mutase: pgm3 (118230888).
4) N-Acetyl-alpha-D-glucosamine 1-phosphate => UDP-N-acetyl-alpha-D-glucosamine. UTP + N-Acetyl-alpha-D-glucosamine 1-phosphate <=> Diphosphate + UDP-N-acetyl-alpha-D-glucosamine (R00416, EC 2.7.7.23). Catalysed by UDP-N-acetylglucosamine/UDP-N-acetylgalactosamine diphosphorylase: uap1l1 (118212778), uap1 (118224702), 118230404.

[Reaction sequence 3]
1) alpha-D-Glucose => alpha-D-Glucose 6-phosphate. ATP + alpha-D-Glucose <=> ADP + alpha-D-Glucose 6-phosphate (R01786, EC 2.7.1.1, 2.7.1.2). Catalysed by hexokinase: hk2 (118206536), 118217834, hkdc1 (118217835), 118220727, 118235402; glucokinase: gck (118206764), 118212896.
2) alpha-D-Glucose 6-phosphate => D-Glucose 1-phosphate. D-Glucose 1-phosphate <=> alpha-D-Glucose 6-phosphate (R00959, EC 5.4.2.2). Catalysed by phosphoglucomutase: pgm1 (118226301), 118230357; phosphoglucomutase / phosphopentomutase: pgm2 (118226794).
3) D-Glucose 1-phosphate => UDP-glucose. UTP + D-Glucose 1-phosphate <=> Diphosphate + UDP-glucose (R00289, EC 2.7.7.9). Catalysed by UTP--glucose-1-phosphate uridylyltransferase: ugp2b (118217891), 118220594.

[Reaction sequence 4]
1) D-Mannose => D-Mannose 6-phosphate. ATP + D-Mannose <=> ADP + D-Mannose 6-phosphate (R01326, EC 2.7.1.1). Catalysed by hexokinase: hk2, 118217834, hkdc1, 118220727, 118235402.
2) D-Mannose 6-phosphate <=> D-Mannose 1-phosphate (R01818, EC 5.4.2.8). Catalysed by phosphomannomutase: 118217234, pmm2 (118220077), 118220184.
3) D-Mannose 1-phosphate => GDP-mannose. GTP + D-Mannose 1-phosphate <=> Diphosphate + GDP-mannose (R00885, EC 2.7.7.13). Catalysed by mannose-1-phosphate guanylyltransferase: gmppb (118211436), gmppaa (118222433).

[Reaction sequence 5]
1) alpha-D-Galactose => alpha-D-Galactose 1-phosphate. ATP + alpha-D-Galactose <=> ADP + alpha-D-Galactose 1-phosphate (R01092, EC 2.7.1.6). Catalysed by galactokinase: galk1 (118220671).
2) alpha-D-Galactose 1-phosphate => UDP-alpha-D-galactose. UDP-glucose + alpha-D-Galactose 1-phosphate <=> D-Glucose 1-phosphate + UDP-alpha-D-galactose (R00955, EC 2.7.7.12). Catalysed by UDPglucose--hexose-1-phosphate uridylyltransferase: galt (118212549).

[Reaction sequence 6]
1) L-Fucose => L-Fucose 1-phosphate. ATP + L-Fucose <=> ADP + L-Fucose 1-phosphate (R03161, EC 2.7.1.52). Catalysed by fucokinase: 118215577.
2) L-Fucose 1-phosphate => GDP-L-fucose. GTP + L-Fucose 1-phosphate <=> Diphosphate + GDP-L-fucose (R01951, EC 2.7.7.30). Catalysed by fucose-1-phosphate guanylyltransferase: fpgt (118226255).

[Reaction sequence 7 (genes listed for only part of it)]
1) UDP-glucose => UDP-glucuronate. UDP-glucose + H2O + 2 NAD+ <=> UDP-glucuronate + 2 NADH + 2 H+ (R00286, EC 1.1.1.22). Catalysed by UDPglucose 6-dehydrogenase: 118222226, ugdh (118227795), 118235450.
2) UDP-glucuronate => UDP-D-xylose. UDP-glucuronate <=> UDP-D-xylose + CO2 (R01384, EC 4.1.1.35). Catalysed by UDP-glucuronate decarboxylase: uxs1 (118214363).
3) UDP-D-xylose <=> UDP-L-arabinose. Reaction R01473. No gene is listed for this step.

[Reaction sequence 8 (genes listed for only part of it)]
1) myo-Inositol => D-Glucuronate. myo-Inositol + Oxygen <=> D-Glucuronate + H2O (R01184, EC 1.13.99.1). Catalysed by inositol oxygenase: miox (118219112).
2) D-Glucuronate => D-Glucuronate 1-phosphate. ATP + D-Glucuronate <=> ADP + D-Glucuronate 1-phosphate (R01476, EC 2.7.1.43). Catalysed by glucuronokinase: gkup (118209964).
3) D-Glucuronate 1-phosphate => UDP-glucuronate. Reaction R01381. No gene is listed for this step.

[Further reactions]
  dTDP-glucose => dTDP-4-oxo-6-deoxy-D-glucose. dTDP-glucose <=> dTDP-4-oxo-6-deoxy-D-glucose + H2O (R06513, EC 4.2.1.46). Catalysed by dTDP-glucose 4,6-dehydratase: 118214509.
  D-Fructose 6-phosphate <=> D-Mannose 6-phosphate. D-Mannose 6-phosphate <=> D-Fructose 6-phosphate (R00772, EC 5.3.1.8). Catalysed by mannose-6-phosphate isomerase: mpi (118215791).
  N-Acetyl-alpha-D-galactosamine 1-phosphate => UDP-N-acetyl-D-galactosamine. UTP + N-Acetyl-alpha-D-galactosamine 1-phosphate <=> Diphosphate + UDP-N-acetyl-D-galactosamine (R10183, EC 2.7.7.83). Catalysed by UDP-N-acetylglucosamine/UDP-N-acetylgalactosamine diphosphorylase: uap1l1, uap1, 118230404.
  D-Mannose 6-phosphate => 3-Deoxy-D-glycero-D-galacto-non-2-ulopyranosonate 9-phosphate. Phosphoenolpyruvate + D-Mannose 6-phosphate + H2O <=> 3-Deoxy-D-glycero-D-galacto-non-2-ulopyranosonate 9-phosphate + Orthophosphate (R11439, EC 2.5.1.132). Catalysed by sialic acid synthase: nansa.
  3-Deoxy-D-glycero-D-galacto-non-2-ulopyranosonate => CMP-3-deoxy-D-glycero-D-galacto-non-2-ulopyranosonate. CTP + 3-Deoxy-D-glycero-D-galacto-non-2-ulopyranosonate <=> Diphosphate + CMP-3-deoxy-D-glycero-D-galacto-non-2-ulopyranosonate (R11441, EC 2.7.7.92). Catalysed by N-acylneuraminate/3-deoxy-D-glycero-D-galacto-nononate cytidylyltransferase: cmasa.
  N-Acetyl-D-glucosamine => N-Acetyl-D-glucosamine 6-phosphate. ATP + N-Acetyl-D-glucosamine <=> ADP + N-Acetyl-D-glucosamine 6-phosphate (R01201, EC 2.7.1.59). Catalysed by N-acetylglucosamine kinase: nagk (118231243).
  UDP-glucose <=> UDP-alpha-D-galactose (R00291, EC 5.1.3.2). Catalysed by UDP-glucose 4-epimerase: gale (118207639).
  alpha-D-Glucose 6-phosphate <=> D-Fructose 6-phosphate (R13199, EC 5.3.1.9). Catalysed by glucose-6-phosphate isomerase: gpib (118215499), 118227042.
  D-Fructose => D-Fructose 6-phosphate. ATP + D-Fructose <=> ADP + D-Fructose 6-phosphate (R00760, EC 2.7.1.1). Catalysed by hexokinase: hk2, 118217834, hkdc1, 118220727, 118235402.
  D-Glucosamine => D-Glucosamine 6-phosphate. ATP + D-Glucosamine <=> ADP + D-Glucosamine 6-phosphate (R01961, EC 2.7.1.1). Catalysed by hexokinase: hk2, 118217834, hkdc1, 118220727, 118235402.
  N-Acetyl-D-galactosamine => N-Acetyl-alpha-D-galactosamine 1-phosphate. N-Acetyl-D-galactosamine + ATP <=> N-Acetyl-alpha-D-galactosamine 1-phosphate + ADP (R08967, EC 2.7.1.157). Catalysed by N-acetylgalactosamine kinase: galk2 (118227960).

Name of this pathway: Biosynthesis of nucleotide sugars - Anguilla anguilla (European eel)
KEGG pathway aang01250
Class: Pathway map

[Modules complete in this genome]
  UDP-Glc biosynthesis, Glc => UDP-Glc (M00549)
  UDP-Gal biosynthesis, Gal => UDP-Gal (M00554)
  UDP-GlcNAc biosynthesis, eukaryotes, Fru-6P => UDP-GlcNAc (M00892)
  CMP-Neu5Ac/Neu5Gc biosynthesis, animals, UDP-GlcNAc => CMP-Neu5Ac => CMP-Neu5Gc (M00955)
  UDP-GlcNAc biosynthesis, GlcNAc => UDP-GlcNAc (M01003)
  GDP-Man biosynthesis, Man => GDP-Man (M01015)
  GDP-L-Fuc biosynthesis, L-Fuc => GDP-L-Fuc (M01001)
  GDP-Man biosynthesis, Fru-6P => GDP-Man (M01000)
